Metabolic pathways - Photobacterium atrarenae (part 8 of 9)
KEGG pathway pate01100
Organism: Photobacterium atrarenae (Prokaryotes > Bacteria > other Gammaproteobacteria > Photobacterium)
Projected from a reference pathway through KEGG orthologs, so not all of it need apply to this organism.
Only part of this genome's gene assignments is listed here.

Further reactions:
Links Ubiquinol and Ubiquinone. 2 Ubiquinol + Oxygen + 4 H+ <=> 2 Ubiquinone + 2 H2O + 4 H+ (R11325, EC 7.1.1.7). Catalysed by cytochrome bd ubiquinol oxidase subunit I: cydA (NNL38_04860), NNL38_09465, NNL38_19380; cytochrome bd ubiquinol oxidase subunit II: cydB (NNL38_04865), cydB (NNL38_09460), cydB (NNL38_19385).
Links Ubiquinol and Ubiquinone. 2 Ubiquinol + Oxygen + 8 H+ <=> 2 Ubiquinone + 2 H2O + 8 H+ (R11335, EC 7.1.1.3). Catalysed by cytochrome o ubiquinol oxidase subunit II: cyoA (NNL38_17855); cytochrome o ubiquinol oxidase subunit I: cyoB (NNL38_17850).
L-Aspartate 4-semialdehyde <=> Carboxynorspermidine. 1,3-Diaminopropane + L-Aspartate 4-semialdehyde + NADPH + H+ <=> Carboxynorspermidine + H2O + NADP+ (R09080, EC 1.5.1.43). Catalysed by carboxynorspermidine synthase: NNL38_06090.
Carboxynorspermidine <=> Norspermidine. Carboxynorspermidine <=> Norspermidine + CO2 (R09082, EC 4.1.1.96). Catalysed by carboxynorspermidine decarboxylase: nspC (NNL38_06095).
meso-2,6-Diaminoheptanedioate <=> UDP-N-acetylmuramoyl-L-alanyl-gamma-D-glutamyl-meso-2,6-diaminopimelate. ATP + UDP-N-acetylmuramoyl-L-alanyl-D-glutamate + meso-2,6-Diaminoheptanedioate <=> ADP + Orthophosphate + UDP-N-acetylmuramoyl-L-alanyl-gamma-D-glutamyl-meso-2,6-diaminopimelate (R02788, EC 6.3.2.13). Catalysed by UDP-N-acetylmuramoyl-L-alanyl-D-glutamate--2,6-diaminopimelate ligase: murE (NNL38_01780).
UDP-N-acetylmuramoyl-L-alanyl-gamma-D-glutamyl-meso-2,6-diaminopimelate <=> UDP-N-acetylmuramoyl-L-alanyl-D-glutamyl-6-carboxy-L-lysyl-D-alanyl-D-alanine. ATP + UDP-N-acetylmuramoyl-L-alanyl-gamma-D-glutamyl-meso-2,6-diaminopimelate + D-Alanyl-D-alanine <=> ADP + Orthophosphate + UDP-N-acetylmuramoyl-L-alanyl-D-glutamyl-6-carboxy-L-lysyl-D-alanyl-D-alanine (R04617, EC 6.3.2.10). Catalysed by UDP-N-acetylmuramoyl-tripeptide--D-alanyl-D-alanine ligase: murF (NNL38_01785).
UDP-N-acetylmuramoyl-L-alanyl-D-glutamyl-6-carboxy-L-lysyl-D-alanyl-D-alanine <=> Undecaprenyl-diphospho-N-acetylmuramoyl-L-alanyl-D-glutamyl-meso-2,6-diaminopimeloyl-D-alanyl-D-alanine. UDP-N-acetylmuramoyl-L-alanyl-D-glutamyl-6-carboxy-L-lysyl-D-alanyl-D-alanine + di-trans,poly-cis-Undecaprenyl phosphate <=> UMP + Undecaprenyl-diphospho-N-acetylmuramoyl-L-alanyl-D-glutamyl-meso-2,6-diaminopimeloyl-D-alanyl-D-alanine (R05630, EC 2.7.8.13). Catalysed by phospho-N-acetylmuramoyl-pentapeptide-transferase: mraY (NNL38_01790).
Undecaprenyl-diphospho-N-acetylmuramoyl-L-alanyl-D-glutamyl-meso-2,6-diaminopimeloyl-D-alanyl-D-alanine <=> Undecaprenyl-diphospho-N-acetylmuramoyl-(N-acetylglucosamine)-L-alanyl-D-glutamyl-meso-2,6-diaminopimeloyl-D-alanyl-D-alanine. Undecaprenyl-diphospho-N-acetylmuramoyl-L-alanyl-D-glutamyl-meso-2,6-diaminopimeloyl-D-alanyl-D-alanine + UDP-N-acetyl-alpha-D-glucosamine <=> Undecaprenyl-diphospho-N-acetylmuramoyl-(N-acetylglucosamine)-L-alanyl-D-glutamyl-meso-2,6-diaminopimeloyl-D-alanyl-D-alanine + UDP (R05032, EC 2.4.1.227). Catalysed by UDP-N-acetylglucosamine--N-acetylmuramyl-(pentapeptide) pyrophosphoryl-undecaprenol N-acetylglucosamine transferase: murG (NNL38_01805).
UDP-glucose <=> D-Glucose 1-phosphate. UDP-glucose + H2O <=> UMP + D-Glucose 1-phosphate (R00287, EC 3.6.1.9). Catalysed by nucleoside triphosphate diphosphatase: mazG.
Sucrose <=> D-Glucose + D-Fructose. Sucrose + H2O <=> D-Fructose + D-Glucose (R00801, EC 3.2.1.10, 3.2.1.20). Catalysed by oligo-1,6-glucosidase: NNL38_22930; alpha-glucosidase: malZ (NNL38_06895), NNL38_09145.
alpha,alpha'-Trehalose 6-phosphate <=> D-Glucose. H2O + alpha,alpha'-Trehalose 6-phosphate <=> D-Glucose + D-Glucose 6-phosphate (R00837, EC 3.2.1.93). Catalysed by trehalose-6-phosphate hydrolase: treC (NNL38_10375).
Cellobiose <=> D-Glucose. Cellobiose + H2O <=> 2 D-Glucose (R00306, EC 3.2.1.21). Catalysed by beta-glucosidase: NNL38_24255.
Cellodextrin <=> Cellobiose. Cellodextrin + (n-2) H2O <=> (n-2) D-Glucose + Cellobiose (R02887, EC 3.2.1.21). Catalysed by beta-glucosidase: NNL38_24255.
beta-D-Glucoside <=> D-Glucose. beta-D-Glucoside + H2O <=> D-Glucose + ROH (R03527, EC 3.2.1.21). Catalysed by beta-glucosidase: NNL38_24255.
D-Glucuronolactone <=> D-Glucarate. D-Glucuronolactone + NAD+ + 2 H2O <=> D-Glucarate + NADH + H+ (R02957, EC 1.2.1.3). Catalysed by aldehyde dehydrogenase (NAD+): NNL38_08125.
O-Succinyl-L-homoserine <=> 2-Oxobutanoate. O-Succinyl-L-homoserine + H2O <=> 2-Oxobutanoate + Succinate + Ammonia (R00999, EC 2.5.1.48). Catalysed by cystathionine gamma-synthase: NNL38_01015.
O-Succinyl-L-homoserine <=> L-Homocysteine. O-Succinyl-L-homoserine + Hydrogen sulfide <=> L-Homocysteine + Succinate (R01288, EC 2.5.1.48). Catalysed by cystathionine gamma-synthase: NNL38_01015.
Indole-3-acetaldehyde <=> Indole-3-acetate. Indole-3-acetaldehyde + NAD+ + H2O <=> Indole-3-acetate + NADH + H+ (R02678, EC 1.2.1.3). Catalysed by aldehyde dehydrogenase (NAD+): NNL38_08125.
3-Oxoadipyl-CoA <=> 3-Oxoadipate. Succinyl-CoA + 3-Oxoadipate <=> Succinate + 3-Oxoadipyl-CoA (R02990, EC 2.8.3.6). Catalysed by 3-oxoadipate CoA-transferase, alpha subunit: NNL38_18350.
3-Hydroxyanthranilate <=> Cinnavalininate. 2 3-Hydroxyanthranilate + 4 Oxygen <=> Cinnavalininate + 2 Superoxide + 2 Hydrogen peroxide + 2 H+ (R02670, EC 1.11.1.21). Catalysed by catalase-peroxidase: katG.
Nicotinate D-ribonucleotide <=> Nicotinate. Nicotinate D-ribonucleotide + Diphosphate + ADP + Orthophosphate <=> Nicotinate + 5-Phospho-alpha-D-ribose 1-diphosphate + ATP + H2O + H+ (R01724, EC 6.3.4.21). Catalysed by nicotinate phosphoribosyltransferase: pncB (NNL38_07995), NNL38_19800.
Nicotinate <=> Nicotinamide. Nicotinamide + H2O <=> Nicotinate + Ammonia (R01268, EC 3.5.1.19). Catalysed by nicotinamidase/pyrazinamidase: NNL38_15170.
Nicotinate D-ribonucleotide <=> Deamino-NAD+. Deamino-NAD+ + H2O <=> AMP + Nicotinate D-ribonucleotide (R03004, EC 3.6.1.22, 3.6.1.9). Catalysed by NAD+ diphosphatase: nudC (NNL38_15070); nucleoside triphosphate diphosphatase: mazG.
Nicotinate D-ribonucleotide <=> Nicotinate D-ribonucleoside. Nicotinate D-ribonucleotide + H2O <=> Nicotinate D-ribonucleoside + Orthophosphate (R03346, EC 3.1.3.5). Catalysed by 5'-nucleotidase: NNL38_24035; 5'/3'-nucleotidase: surE; 5'-nucleotidase / UDP-sugar diphosphatase: ushA.
Nicotinate D-ribonucleoside <=> Nicotinate. Nicotinate D-ribonucleoside + Orthophosphate <=> Nicotinate + alpha-D-Ribose 1-phosphate + H+ (R02295, EC 2.4.2.1). Catalysed by purine-nucleoside phosphorylase: deoD.
NAD+ <=> NADP+. ATP + NAD+ <=> ADP + NADP+ (R00104, EC 2.7.1.23). Catalysed by NAD+ kinase: nadK (NNL38_12795).
NAD+ <=> NADP+. NADPH + NAD+ <=> NADP+ + NADH (R00112, EC 1.6.1.1). Catalysed by NAD(P) transhydrogenase: sthA (NNL38_15280).
NAD+ <=> Nicotinamide. NAD+ + Histone N6-acetyl-L-lysine + H2O <=> Nicotinamide + Histone-L-lysine + O-Acetyl-ADP-ribose + H+ (R10633, EC 2.3.1.286). Catalysed by NAD-dependent protein deacetylase/lipoamidase: cobB (NNL38_07700).
NAD+ <=> Nicotinamide. NAD+ + Protein N6-acetyl-L-lysine + H2O <=> Nicotinamide + Protein lysine + O-Acetyl-ADP-ribose + H+ (R10634, EC 2.3.1.286). Catalysed by NAD-dependent protein deacetylase/lipoamidase: cobB.
NAD+ <=> NADP+. NADPH + NAD+ + H+ <=> NADP+ + NADH + H+ (R13176, EC 7.1.1.1). Catalysed by proton-translocating NAD(P)+ transhydrogenase subunit alpha: pntA (NNL38_24010); proton-translocating NAD(P)+ transhydrogenase subunit beta: pntB (NNL38_24005).
dGDP <=> dGTP. dGTP + Pyruvate <=> dGDP + Phosphoenolpyruvate (R01858, EC 2.7.1.40). Catalysed by pyruvate kinase: pyk, pykF.
dGDP <=> dGMP. ATP + dGMP <=> ADP + dGDP (R02090, EC 2.7.4.8). Catalysed by guanylate kinase: gmk.
dCDP <=> dCMP. ATP + dCMP <=> ADP + dCDP (R01665, EC 2.7.4.25). Catalysed by CMP/dCMP kinase: cmk.
Links Enzyme N6-(lipoyl)lysine + 4-Methyl-2-oxopentanoate and [Dihydrolipoyllysine-residue (2-methylpropanoyl)transferase] S-(3-methylbutanoyl)dihydrolipoyllysine. 4-Methyl-2-oxopentanoate + Enzyme N6-(lipoyl)lysine <=> [Dihydrolipoyllysine-residue (2-methylpropanoyl)transferase] S-(3-methylbutanoyl)dihydrolipoyllysine + CO2 (R01702, EC 1.2.4.4). Catalysed by 2-oxoisovalerate dehydrogenase E1 component subunit alpha: pdhA; 2-oxoisovalerate dehydrogenase E1 component subunit beta: NNL38_24240.
L-Alanine <=> Pyruvate. L-Alanine + NAD+ + H2O <=> Pyruvate + Ammonia + NADH + H+ (R00396, EC 1.4.1.1). Catalysed by alanine dehydrogenase: ald (NNL38_06375), ald (NNL38_10695).
L-Alanine <=> D-Alanine (R00401, EC 5.1.1.1). Catalysed by alanine racemase: alr (NNL38_14605).
2,3-Dihydroxytoluene <=> 2-Hydroxy-6-keto-2,4-heptadienoate. 2,3-Dihydroxytoluene + Oxygen <=> 2-Hydroxy-6-keto-2,4-heptadienoate (R04089, EC 1.13.11.2). Catalysed by catechol 2,3-dioxygenase: NNL38_21625.
L-Citrulline <=> L-Arginine. L-Arginine + H2O <=> L-Citrulline + Ammonia (R00552, EC 3.5.3.6). Catalysed by arginine deiminase: arcA (NNL38_13780).
Indole <=> L-Tryptophan. L-Tryptophan + H2O <=> Indole + Pyruvate + Ammonia (R00673, EC 4.1.99.1). Catalysed by tryptophanase: NNL38_17160, tnaA (NNL38_20845).
Indole <=> L-Tryptophan. L-Serine + Indole <=> L-Tryptophan + H2O (R00674, EC 4.2.1.20). Catalysed by tryptophan synthase alpha chain: trpA; tryptophan synthase beta chain: trpB.
Pyridoxal phosphate <=> Pyridoxamine phosphate. Pyridoxamine phosphate + H2O + Oxygen <=> Pyridoxal phosphate + Ammonia + Hydrogen peroxide (R00277, EC 1.4.3.5). Catalysed by pyridoxamine 5'-phosphate oxidase: pdxH.
O-Phospho-L-serine <=> L-Cysteine. O-Phospho-L-serine + Hydrogen sulfide <=> L-Cysteine + Orthophosphate (R07274, EC 2.5.1.47). Catalysed by cysteine synthase: cysK.
Thiamine <=> 5-(2-Hydroxyethyl)-4-methylthiazole + 4-Amino-5-hydroxymethyl-2-methylpyrimidine. Thiamine + H2O <=> 4-Amino-5-hydroxymethyl-2-methylpyrimidine + 5-(2-Hydroxyethyl)-4-methylthiazole + H+ (R02133, EC 3.5.99.2). Catalysed by thiaminase (transcriptional activator TenA): tenA (NNL38_16615).
4-Amino-5-aminomethyl-2-methylpyrimidine <=> 4-Amino-5-hydroxymethyl-2-methylpyrimidine. 4-Amino-5-aminomethyl-2-methylpyrimidine + H2O <=> 4-Amino-5-hydroxymethyl-2-methylpyrimidine + Ammonia (R09993, EC 3.5.99.2). Catalysed by thiaminase (transcriptional activator TenA): tenA.
Thymine <=> Thymidine. Thymidine + Orthophosphate <=> Thymine + 2-Deoxy-D-ribose 1-phosphate (R01570, EC 2.4.2.2, 2.4.2.4). Catalysed by thymidine phosphorylase: deoA (NNL38_12990); purine/pyrimidine-nucleoside phosphorylase: NNL38_15005.
Thymidine <=> dTMP. ATP + Thymidine <=> ADP + dTMP (R01567, EC 2.7.1.21). Catalysed by thymidine kinase: NNL38_04655.
dTTP <=> dTMP. dTTP + H2O <=> dTMP + Diphosphate (R11323, EC 3.6.1.9). Catalysed by nucleoside triphosphate diphosphatase: mazG.
dTMP <=> Thymine. dTMP + H2O <=> Thymine + 2-Deoxy-D-ribose 1-phosphate (R12956, EC 3.2.2.10). Catalysed by pyrimidine/purine-5'-nucleotide nucleosidase: ppnN.
Thymidine <=> dTMP. dTMP + H2O <=> Thymidine + Orthophosphate (R01569, EC 3.1.3.5, 3.1.3.89, 3.1.3.-). Catalysed by 5'-nucleotidase: NNL38_24035; 5'/3'-nucleotidase: surE; 5'-deoxynucleotidase: yfbR; pyrimidine 5'-nucleotidase: yjjG; 5'-nucleotidase / UDP-sugar diphosphatase: ushA.
Toluene <=> o-Cresol. Toluene + Oxygen + NADH + H+ <=> o-Cresol + NAD+ + H2O (R03560, EC 1.14.13.243). Catalysed by phenol/toluene 2-monooxygenase (NADH) P3/A3: NNL38_21605; phenol/toluene 2-monooxygenase (NADH) P1/A1: NNL38_21595; phenol/toluene 2-monooxygenase (NADH) P2/A2: NNL38_21600; phenol/toluene 2-monooxygenase (NADH) P4/A4: NNL38_21610; phenol/toluene 2-monooxygenase (NADH) P5/A5: NNL38_21615; phenol/toluene 2-monooxygenase (NADH) P0/A0: NNL38_21590.
o-Cresol <=> 2,3-Dihydroxytoluene. o-Cresol + Oxygen + NADH + H+ <=> 2,3-Dihydroxytoluene + NAD+ + H2O (R03608, EC 1.14.13.243). Catalysed by phenol/toluene 2-monooxygenase (NADH) P3/A3: NNL38_21605; phenol/toluene 2-monooxygenase (NADH) P1/A1: NNL38_21595; phenol/toluene 2-monooxygenase (NADH) P2/A2: NNL38_21600; phenol/toluene 2-monooxygenase (NADH) P4/A4: NNL38_21610; phenol/toluene 2-monooxygenase (NADH) P5/A5: NNL38_21615; phenol/toluene 2-monooxygenase (NADH) P0/A0: NNL38_21590.
7,8-Diaminononanoate <=> 8-Amino-7-(carboxyamino)nonanoate. 7,8-Diaminononanoate + CO2 <=> 8-Amino-7-(carboxyamino)nonanoate (R12933, EC 6.3.3.3). Catalysed by dethiobiotin synthetase: bioD.
3-Hydroxypimeloyl-CoA <=> 3-Oxopimeloyl-CoA. 3-Hydroxypimeloyl-CoA + NAD+ <=> 3-Oxopimeloyl-CoA + NADH + H+ (R05305, EC 1.1.1.35). Catalysed by 3-hydroxyacyl-CoA dehydrogenase / enoyl-CoA hydratase / 3-hydroxybutyryl-CoA epimerase: fadJ; 3-hydroxyacyl-CoA dehydrogenase / enoyl-CoA hydratase / 3-hydroxybutyryl-CoA epimerase / enoyl-CoA isomerase: fadB.
3-Oxopimeloyl-CoA <=> Glutaryl-CoA. 3-Oxopimeloyl-CoA + CoA <=> Glutaryl-CoA + Acetyl-CoA (R05586, EC 2.3.1.16). Catalysed by acetyl-CoA acyltransferase: fadA, fadI.
Biotin <=> Biotinyl-5'-AMP. ATP + Biotin <=> Diphosphate + Biotinyl-5'-AMP (R01074, EC 6.3.4.15). Catalysed by BirA family transcriptional regulator, biotin operon repressor / biotin---[acetyl-CoA-carboxylase] ligase: birA (NNL38_15150).
Biotinyl-5'-AMP <=> Holo-[carboxylase]. Biotinyl-5'-AMP + Apo-[carboxylase] <=> AMP + Holo-[carboxylase] (R05145, EC 6.3.4.15). Catalysed by BirA family transcriptional regulator, biotin operon repressor / biotin---[acetyl-CoA-carboxylase] ligase: birA.
(S)-Ureidoglycolate <=> Urea. (S)-Ureidoglycolate <=> Glyoxylate + Urea (R00776, EC 4.3.2.3). Catalysed by ureidoglycolate lyase: NNL38_22040.
HCO3- <=> CO2. HCO3- + H+ <=> CO2 + H2O (R10092, EC 4.2.1.1). Catalysed by carbonic anhydrase: can (NNL38_01975).
Starch <=> Dextrin. Starch <=> Dextrin + Maltose (R02112, EC 3.2.1.1). Catalysed by alpha-amylase: NNL38_19250, NNL38_22910.
Maltodextrin <=> Maltose. Maltodextrin + H2O <=> Maltose (R11262, EC 3.2.1.1). Catalysed by alpha-amylase: NNL38_19250, NNL38_22910.
Maltose <=> D-Glucose. Maltose + H2O <=> 2 D-Glucose (R00028, EC 3.2.1.20). Catalysed by alpha-glucosidase: malZ, NNL38_09145.
Maltose <=> D-Glucose. Amylose + n D-Glucose <=> n Maltose (R05196, EC 2.4.1.25). Catalysed by 4-alpha-glucanotransferase: malQ.
Tetrahydrobiopterin <=> 4a-Hydroxytetrahydrobiopterin. L-Phenylalanine + Tetrahydrobiopterin + Oxygen <=> L-Tyrosine + 4a-Hydroxytetrahydrobiopterin (R07211, EC 1.14.16.1). Catalysed by phenylalanine-4-hydroxylase: phhA.
4a-Hydroxytetrahydrobiopterin <=> Dihydrobiopterin. 4a-Hydroxytetrahydrobiopterin <=> Dihydrobiopterin + H2O (R04734, EC 4.2.1.96). Catalysed by 4a-hydroxytetrahydrobiopterin dehydratase: NNL38_17500.
Tetrahydrobiopterin <=> 7,8-Dihydrobiopterin. Tetrahydrobiopterin + NADP+ <=> 7,8-Dihydrobiopterin + NADPH + H+ (R11765, EC 1.5.1.3). Catalysed by dihydrofolate reductase: folA.
L-Ornithine <=> L-Proline. L-Ornithine <=> L-Proline + Ammonia (R00671, EC 4.3.1.12). Catalysed by ornithine cyclodeaminase: NNL38_19125.
O-Acetyl-L-serine <=> S-Sulfo-L-cysteine. O-Acetyl-L-serine + Thiosulfate <=> S-Sulfo-L-cysteine + Acetate (R03132, EC 2.5.1.144). Catalysed by S-sulfo-L-cysteine synthase (O-acetyl-L-serine-dependent): NNL38_07520.
Naringenin <=> Naringenin 7-O-beta-D-glucoside. Naringenin 7-O-beta-D-glucoside + H2O <=> Naringenin + beta-D-Glucose (R13081, EC 3.2.1.21). Catalysed by beta-glucosidase: NNL38_24255.
N-Acetylneuraminate <=> N-Acetyl-D-mannosamine. N-Acetylneuraminate <=> N-Acetyl-D-mannosamine + Pyruvate (R01811, EC 4.1.3.3). Catalysed by N-acetylneuraminate lyase: NNL38_18575.
(S)-4-Hydroxymandelonitrile <=> Dhurrin. Dhurrin + H2O <=> (S)-4-Hydroxymandelonitrile + beta-D-Glucose (R10035, EC 3.2.1.21). Catalysed by beta-glucosidase: NNL38_24255.
Galactosylceramide <=> Sulfatide. Sulfatide + H2O <=> Galactosylceramide + Sulfate (R04856, EC 3.1.6.1). Catalysed by arylsulfatase: NNL38_21825.
Reduced FMN <=> Prenylated FMNH2. Dimethylallyl phosphate + Reduced FMN <=> Prenylated FMNH2 + Orthophosphate (R11225, EC 2.5.1.129). Catalysed by flavin prenyltransferase: NNL38_14230.
S-(Hydroxymethyl)glutathione <=> S-Formylglutathione. S-(Hydroxymethyl)glutathione + NAD+ <=> S-Formylglutathione + NADH + H+ (R06983, EC 1.1.1.284). Catalysed by S-(hydroxymethyl)glutathione dehydrogenase / alcohol dehydrogenase: NNL38_12410.
S-Formylglutathione <=> Formate. S-Formylglutathione + H2O <=> Formate + Glutathione (R00527, EC 3.1.2.12). Catalysed by S-formylglutathione hydrolase: fghA (NNL38_12415).
Methylamine <=> N-Methyl-L-glutamate. Methylamine + L-Glutamate <=> Ammonia + N-Methyl-L-glutamate (R01586, EC 2.1.1.21). Catalysed by methylamine---glutamate N-methyltransferase subunit C: NNL38_23320.
Trimethylamine <=> Trimethylamine N-oxide. Trimethylamine + 2 Ferricytochrome c + H2O <=> Trimethylamine N-oxide + 2 Ferrocytochrome c + 2 H+ (R02560, EC 1.7.2.3). Catalysed by trimethylamine-N-oxide reductase (cytochrome c): torA (NNL38_06630).
Molybdoenzyme molybdenum cofactor <=> Guanylyl molybdenum cofactor. Molybdoenzyme molybdenum cofactor + GTP <=> Guanylyl molybdenum cofactor + Diphosphate (R11581, EC 2.7.7.77). Catalysed by molybdenum cofactor guanylyltransferase: mobA (NNL38_07640).
5-Oxoproline <=> L-Glutamate. ATP + 5-Oxoproline + 2 H2O <=> ADP + Orthophosphate + L-Glutamate (R00251, EC 3.5.2.9). Catalysed by 5-oxoprolinase (ATP-hydrolysing) subunit A: NNL38_09965, NNL38_22845; 5-oxoprolinase (ATP-hydrolysing) subunit C: NNL38_09955.
Propanoate <=> Propanoyl-CoA. ATP + Propanoate + CoA <=> AMP + Diphosphate + Propanoyl-CoA (R00925, EC 6.2.1.1, 6.2.1.17). Catalysed by acetyl-CoA synthetase: acs; propionyl-CoA synthetase: NNL38_19295.
Propanoate <=> Propanoyl-CoA. Acetyl-CoA + Propanoate <=> Acetate + Propanoyl-CoA (R00928, EC 2.8.3.1). Catalysed by propionate CoA-transferase: NNL38_19745, NNL38_21675.
Propanoate <=> Propanoyl phosphate. ATP + Propanoate <=> ADP + Propanoyl phosphate (R01353, EC 2.7.2.1). Catalysed by acetate kinase: NNL38_03790, NNL38_19715.
D-Tagatose 6-phosphate <=> D-Tagatose 1,6-bisphosphate. D-Tagatose 6-phosphate + ATP <=> D-Tagatose 1,6-bisphosphate + ADP (R03236, EC 2.7.1.11). Catalysed by 6-phosphofructokinase 1: pfkA.
D-Tagatose 1,6-bisphosphate <=> D-Glyceraldehyde 3-phosphate. D-Tagatose 1,6-bisphosphate <=> Glycerone phosphate + D-Glyceraldehyde 3-phosphate (R01069, EC 4.1.2.40). Catalysed by tagatose 1,6-diphosphate aldolase GatY/KbaY: NNL38_21695.
D-Tagatose 6-phosphate <=> D-Tagatose 1,6-bisphosphate. CTP + D-Tagatose 6-phosphate <=> CDP + D-Tagatose 1,6-bisphosphate (R03237, EC 2.7.1.11). Catalysed by 6-phosphofructokinase 1: pfkA.
D-Tagatose 6-phosphate <=> D-Tagatose 1,6-bisphosphate. UTP + D-Tagatose 6-phosphate <=> UDP + D-Tagatose 1,6-bisphosphate (R03238, EC 2.7.1.11). Catalysed by 6-phosphofructokinase 1: pfkA.
D-Tagatose 6-phosphate <=> D-Tagatose 1,6-bisphosphate. ITP + D-Tagatose 6-phosphate <=> IDP + D-Tagatose 1,6-bisphosphate (R03239, EC 2.7.1.11). Catalysed by 6-phosphofructokinase 1: pfkA.
myo-Inositol 4-phosphate <=> myo-Inositol. myo-Inositol 4-phosphate + H2O <=> myo-Inositol + Orthophosphate (R01186, EC 3.1.3.25). Catalysed by myo-inositol-1(or 4)-monophosphatase: suhB, NNL38_20485.
4-Aminobutyraldehyde <=> 4-Aminobutanoate. 4-Aminobutyraldehyde + NADP+ + H2O <=> 4-Aminobutanoate + NADPH + H+ (R01986, EC 1.2.1.3). Catalysed by aldehyde dehydrogenase (NAD+): NNL38_08125.
4-Aminobutyraldehyde <=> 4-Aminobutanoate. 4-Aminobutyraldehyde + NAD+ + H2O <=> 4-Aminobutanoate + NADH + H+ (R02549, EC 1.2.1.3). Catalysed by aldehyde dehydrogenase (NAD+): NNL38_08125.
Putrescine <=> N-Acetylputrescine. Acetyl-CoA + Putrescine <=> CoA + N-Acetylputrescine (R01154, EC 2.3.1.57). Catalysed by diamine N-acetyltransferase: NNL38_20635.
Putrescine <=> Carboxyspermidine. Putrescine + L-Aspartate 4-semialdehyde + NADPH + H+ <=> Carboxyspermidine + H2O + NADP+ (R09079, EC 1.5.1.43). Catalysed by carboxynorspermidine synthase: NNL38_06090.
Carboxyspermidine <=> Spermidine. Carboxyspermidine <=> Spermidine + CO2 (R09081, EC 4.1.1.96). Catalysed by carboxynorspermidine decarboxylase: nspC.
3,4-Dihydroxymandelaldehyde <=> 3,4-Dihydroxyphenylethyleneglycol. 3,4-Dihydroxyphenylethyleneglycol + NAD+ <=> 3,4-Dihydroxymandelaldehyde + NADH + H+ (R04880, EC 1.1.1.1). Catalysed by S-(hydroxymethyl)glutathione dehydrogenase / alcohol dehydrogenase: NNL38_12410; acetaldehyde dehydrogenase / alcohol dehydrogenase: adhE; alcohol dehydrogenase: yiaY (NNL38_05050).
Creatinine <=> N-Methylhydantoin. Creatinine + H2O <=> N-Methylhydantoin + Ammonia (R02922, EC 3.5.4.21). Catalysed by cytosine/creatinine deaminase: NNL38_08675.
L-Glutamate 5-semialdehyde <=> L-Glutamate. L-Glutamate 5-semialdehyde + NAD+ + H2O <=> L-Glutamate + NADH + H+ (R00245, EC 1.2.1.88). Catalysed by RHH-type transcriptional regulator, proline utilization regulon repressor / proline dehydrogenase / delta 1-pyrroline-5-carboxylate dehydrogenase: putA.
3'-Phosphoadenylyl sulfate <=> Adenylyl sulfate. 3'-Phosphoadenylyl sulfate + H2O <=> Adenylyl sulfate + Orthophosphate (R00508, EC 3.1.3.7). Catalysed by 3'(2'), 5'-bisphosphate nucleotidase: cysQ (NNL38_14350), cysQ (NNL38_15285), NNL38_20315.
sn-Glycerol 3-phosphate <=> Glycerone phosphate. sn-Glycerol 3-phosphate + NAD+ <=> Glycerone phosphate + NADH + H+ (R00842, EC 1.1.1.94). Catalysed by glycerol-3-phosphate dehydrogenase (NAD(P)+): gpsA (NNL38_00880).
sn-Glycerol 3-phosphate <=> Glycerone phosphate. sn-Glycerol 3-phosphate + NADP+ <=> Glycerone phosphate + NADPH + H+ (R00844, EC 1.1.1.94). Catalysed by glycerol-3-phosphate dehydrogenase (NAD(P)+): gpsA.
sn-Glycerol 3-phosphate <=> Glycerol. ATP + Glycerol <=> ADP + sn-Glycerol 3-phosphate (R00847, EC 2.7.1.30). Catalysed by glycerol kinase: glpK (NNL38_00945), glpK (NNL38_17290).
sn-Glycerol 3-phosphate <=> Glycerone phosphate. sn-Glycerol 3-phosphate + FAD <=> Glycerone phosphate + FADH2 (R00848, EC 1.1.5.3). Catalysed by glycerol-3-phosphate dehydrogenase: glpD (NNL38_00500), glpA (NNL38_09835); glycerol-3-phosphate dehydrogenase subunit B: glpB (NNL38_09840).
sn-Glycerol 3-phosphate <=> 1-Acyl-sn-glycerol 3-phosphate. Acyl phosphate + sn-Glycerol 3-phosphate <=> 1-Acyl-sn-glycerol 3-phosphate + Orthophosphate (R12241, EC 2.3.1.275). Catalysed by acyl phosphate:glycerol-3-phosphate acyltransferase: plsY (NNL38_13935).
1,2-Diacyl-sn-glycerol <=> Phosphatidate. ATP + 1,2-Diacyl-sn-glycerol <=> ADP + Phosphatidate (R02240, EC 2.7.1.107). Catalysed by diacylglycerol kinase (ATP): NNL38_19275.
N-Acetyl-D-glucosamine 6-phosphate <=> D-Glucosamine 6-phosphate. N-Acetyl-D-glucosamine 6-phosphate + H2O <=> D-Glucosamine 6-phosphate + Acetate (R02059, EC 3.5.1.25). Catalysed by N-acetylglucosamine-6-phosphate deacetylase: nagA (NNL38_04375), nagA (NNL38_23305).
N-Acetyl-D-glucosamine 6-phosphate <=> N-Acetyl-D-mannosamine 6-phosphate (R02087, EC 5.1.3.9). Catalysed by N-acylglucosamine-6-phosphate 2-epimerase: NNL38_18555, NNL38_18595.
N-Acetyl-D-glucosamine 6-phosphate <=> N-Acetylmuramic acid 6-phosphate. (R)-Lactate + N-Acetyl-D-glucosamine 6-phosphate <=> N-Acetylmuramic acid 6-phosphate + H2O (R08555, EC 4.2.1.126). Catalysed by N-acetylmuramic acid 6-phosphate etherase: murQ (NNL38_04200).
Globotriaosylceramide <=> Globoside. H2O + Globoside <=> N-Acetyl-D-galactosamine + Globotriaosylceramide (R05963, EC 3.2.1.52). Catalysed by hexosaminidase: NNL38_13570.
GM3 <=> GM2. GM2 + H2O <=> GM3 + N-Acetyl-D-galactosamine (R06004, EC 3.2.1.52). Catalysed by hexosaminidase: NNL38_13570.
CDP-diacylglycerol <=> Phosphatidylglycerophosphate. CDP-diacylglycerol + sn-Glycerol 3-phosphate <=> CMP + Phosphatidylglycerophosphate (R01801, EC 2.7.8.5). Catalysed by CDP-diacylglycerol---glycerol-3-phosphate 3-phosphatidyltransferase: pgsA (NNL38_06065).
Phosphatidylglycerophosphate <=> Phosphatidylglycerol. Phosphatidylglycerophosphate + H2O <=> Phosphatidylglycerol + Orthophosphate (R02029, EC 3.1.3.27). Catalysed by phosphatidylglycerophosphatase A: pgpA (NNL38_12335).
CDP-diacylglycerol + Phosphatidylglycerol <=> Cardiolipin. Phosphatidylglycerol + CDP-diacylglycerol <=> Cardiolipin + CMP (R02030, EC 2.7.8.41). Catalysed by cardiolipin synthase (CMP-forming): NNL38_17350.
Cardiolipin <=> Phosphatidylglycerol. 2 Phosphatidylglycerol <=> Cardiolipin + Glycerol (R07390, EC 2.7.8.-). Catalysed by cardiolipin synthase A/B: cls (NNL38_05090).
D-Glucose 6-phosphate <=> D-Fructose 6-phosphate (R00771, EC 5.3.1.9). Catalysed by glucose-6-phosphate isomerase: pgi.
Lactosylceramide sulfate <=> Gangliotriaosylceramide-II3 sulfate. Gangliotriaosylceramide-II3 sulfate + H2O <=> Lactosylceramide sulfate + N-Acetyl-D-galactosamine (R12963, EC 3.2.1.52). Catalysed by hexosaminidase: NNL38_13570.
Glutathione <=> Cys-Gly. Glutathione + H2O <=> Cys-Gly + L-Glutamate (R00494, EC 3.4.19.13). Catalysed by gamma-glutamyltranspeptidase / glutathione hydrolase: ggt (NNL38_15510).
Cys-Gly <=> Glycine + L-Cysteine. Cys-Gly + H2O <=> L-Cysteine + Glycine (R00899, EC 3.4.11.1, 3.4.11.2, 3.4.11.23). Catalysed by leucyl aminopeptidase: pepA (NNL38_13730); aminopeptidase N: pepN (NNL38_07990); PepB aminopeptidase: pepB (NNL38_12505), pepB (NNL38_12510).
Glutathione <=> (5-L-Glutamyl)-L-amino acid. Glutathione + L-Amino acid <=> Cys-Gly + (5-L-Glutamyl)-L-amino acid (R01262, EC 2.3.2.2). Catalysed by gamma-glutamyltranspeptidase / glutathione hydrolase: ggt.
Glutathione <=> R-S-Glutathione. RX + Glutathione <=> Halide + R-S-Glutathione (R03522, EC 2.5.1.18). Catalysed by glutathione S-transferase: NNL38_02085, NNL38_05960, NNL38_08600, NNL38_11080, NNL38_18315, NNL38_18945.
R-S-Glutathione <=> R-S-Cysteinylglycine. R-S-Glutathione + H2O <=> R-S-Cysteinylglycine + L-Glutamate (R03916, EC 2.3.2.2). Catalysed by gamma-glutamyltranspeptidase / glutathione hydrolase: ggt.
R-S-Cysteinylglycine <=> S-Substituted L-cysteine. R-S-Cysteinylglycine + H2O <=> S-Substituted L-cysteine + Glycine (R04951, EC 3.4.11.1, 3.4.11.2, 3.4.11.23). Catalysed by leucyl aminopeptidase: pepA; aminopeptidase N: pepN; PepB aminopeptidase: pepB.
Glutathione disulfide <=> Glutathione. 2 Glutathione + NADP+ <=> Glutathione disulfide + NADPH + H+ (R00115, EC 1.8.1.7). Catalysed by glutathione reductase (NADPH): gorA (NNL38_00275).
Glutathione disulfide <=> Glutathione. Hydrogen peroxide + 2 Glutathione <=> Glutathione disulfide + 2 H2O (R00274, EC 1.11.1.9). Catalysed by glutathione peroxidase: NNL38_17605.
Glutathione disulfide <=> Glutathione. 2 Glutathione + ROOH <=> Glutathione disulfide + H2O + ROH (R12578, EC 1.11.1.27). Catalysed by glutathione-dependent peroxiredoxin: NNL38_01070; glutaredoxin/glutathione-dependent peroxiredoxin: NNL38_08650.
Tetrathionate <=> Thiosulfate. Tetrathionate + 2 e- <=> 2 Thiosulfate (R10150). Catalysed by tetrathionate reductase subunit A: NNL38_21430; tetrathionate reductase subunit B: NNL38_21440; tetrathionate reductase subunit C: nrfD (NNL38_21435).
Pyridoxal <=> Pyridoxal phosphate. Pyridoxal phosphate + H2O <=> Pyridoxal + Orthophosphate (R00173, EC 3.1.3.74). Catalysed by sugar-phosphatase / pyridoxal phosphatase: NNL38_00385.
4-Hydroxy-2-oxoglutarate <=> Glyoxylate. 4-Hydroxy-2-oxoglutarate <=> Pyruvate + Glyoxylate (R00470, EC 4.1.3.42). Catalysed by 2-dehydro-3-deoxyphosphogluconate aldolase / (4S)-4-hydroxy-2-oxoglutarate aldolase: NNL38_10000, NNL38_24275.
L-Asparagine <=> L-Aspartate. L-Asparagine + H2O <=> L-Aspartate + Ammonia (R00485, EC 3.5.1.1). Catalysed by L-asparaginase: ansA (NNL38_11070).
L-Asparagine <=> L-Aspartate. ATP + L-Aspartate + L-Glutamine + H2O <=> AMP + Diphosphate + L-Asparagine + L-Glutamate (R00578, EC 6.3.5.4). Catalysed by asparagine synthase (glutamine-hydrolysing): asnB (NNL38_04360).
ITP <=> IDP. ITP + H2O <=> IDP + Orthophosphate (R00719, EC 3.6.1.73). Catalysed by inosine/xanthosine triphosphatase: yjjX (NNL38_12930).
ITP <=> IMP. ITP + H2O <=> IMP + Diphosphate (R00720, EC 3.6.1.66). Catalysed by XTP/dITP diphosphohydrolase: NNL38_02190; nucleoside triphosphate diphosphatase: mazG.
ITP <=> IDP. ATP + IDP <=> ADP + ITP (R00722, EC 2.7.4.6). Catalysed by nucleoside-diphosphate kinase: ndk.
Ethanol <=> Acetaldehyde. Ethanol + NAD+ <=> Acetaldehyde + NADH + H+ (R00754, EC 1.1.1.1). Catalysed by S-(hydroxymethyl)glutathione dehydrogenase / alcohol dehydrogenase: NNL38_12410; acetaldehyde dehydrogenase / alcohol dehydrogenase: adhE; alcohol dehydrogenase: yiaY.
D-Ribose <=> D-Ribose 5-phosphate. ATP + D-Ribose <=> ADP + D-Ribose 5-phosphate (R01051, EC 2.7.1.15). Catalysed by ribokinase: rbsK (NNL38_23040).
ADP-ribose <=> D-Ribose 5-phosphate. ADP-ribose + H2O <=> AMP + D-Ribose 5-phosphate (R01054, EC 3.6.1.13, 3.6.1.-). Catalysed by ADP-ribose diphosphatase: nudF (NNL38_13855), NNL38_16090; ADP compounds hydrolase: nudE (NNL38_15290).
